One subsystem of AGORA2 Streptococcus pneumoniae GA47283, a genome-scale metabolic model of Streptococcus pneumoniae GA47283, version 2.01: 8 reactions and 7 genes.

- D-Fructose 1-phosphate ⇌ Dihydroxyacetone phosphate + D-Glyceraldehyde in the cytosol. D-Fructose 1-Phosphate D-Glyceraldehyde-3-Phosphate-Lyase (EC 4.1.2.13), encoded by SPAR91_RS06590.
- L-fucose ⇌ L-fuculose in the cytosol. L-fucose isomerase (EC 5.3.1.25), encoded by SPAR91_RS13860.
- ATP + L-fuculose → ADP + L-Fuculose 1-phosphate + proton in the cytosol. L-fuculokinase (EC 2.7.1.51), encoded by SPAR91_RS13910.
- ATP + D-Fructose → ADP + D-Fructose 6-phosphate + proton in the cytosol. Hexokinase (D-Fructose:ATP) (EC 2.7.1.1, 2.7.1.4), encoded by SPAR91_RS11550.
- D-Mannose 6-phosphate ⇌ D-Fructose 6-phosphate in the cytosol. Mannose-6-Phosphate Isomerase (EC 5.3.1.8), encoded by SPAR91_RS07140.
- GDP + proton + D-Mannose 1-phosphate → GDP-alpha-D-mannose(2-) + hydrogenphosphate in the cytosol. Mannose-1-Phosphate Guanylyltransferase (GDP) (EC 2.7.7.22), no gene assigned.
- Water + mannotriose (beta-1,4) ⇌ D-Galactose + Melibiose in the cytosol. Alpha-galactosidase (EC 3.2.1.22), encoded by SPAR91_RS13880 or SPAR91_RS12335.
- D-Mannose 1-phosphate → D-Mannose 6-phosphate in the cytosol. Phosphomannomutase, irreversible, no gene assigned.

Genes: SPAR91_RS06590, SPAR91_RS13860, SPAR91_RS13910, SPAR91_RS11550, SPAR91_RS07140, SPAR91_RS13880, SPAR91_RS12335

Subsystem: Fructose and mannose metabolism